One subsystem of AGORA2 Staphylococcus aureus M0351, a genome-scale metabolic model of Staphylococcus aureus M0351, version 2.01: 33 reactions and 33 genes.

1. 6-phospho-beta-glucosidase, EC 3.2.1.86
   H2O + Salicin 6-phosphate → 2-(Hydroxymethyl)phenol + D-Glucose 6-phosphate  (cytosol)
   Genes: UGW_RS05290

2. alpha-D-Glucose 6-phosphate ketol-isomerase, EC 5.3.1.9
   D-Glucose 6-phosphate ⇌ beta-D-glucose 6-phosphate  (cytosol)
   Genes: UGW_RS08660

3. beta-D-Glucose 6-phosphate ketol-isomerase, EC 5.3.1.9
   beta-D-glucose 6-phosphate ⇌ D-Fructose 6-phosphate  (cytosol)
   Genes: UGW_RS08660

4. Phosphofructokinase, EC 2.7.1.11
   ATP + D-Fructose 6-phosphate → ADP + D-Fructose 1,6-bisphosphate + H+  (cytosol)
   Genes: 1158524.3.1641_22.peg

5. Fructose-Bisphosphate Aldolase, EC 4.1.2.13
   D-Fructose 1,6-bisphosphate ⇌ Dihydroxyacetone phosphate + Glyceraldehyde 3-phosphate  (cytosol)
   Genes: 1158524.3.2077_5.peg or 1158524.3.2553_4.peg

6. Triose-Phosphate Isomerase, EC 5.3.1.1
   Dihydroxyacetone phosphate ⇌ Glyceraldehyde 3-phosphate  (cytosol)
   Genes: 1158524.3.743_45.peg

7. Glyceraldehyde-3-Phosphate Dehydrogenase, EC 1.2.1.12, 1.2.1.59
   Glyceraldehyde 3-phosphate + NAD+ + phosphate ⇌ 3-Phospho-D-glyceroyl phosphate + H+ + NADH  (cytosol)

8. Acylphosphatase, EC 3.6.1.7
   3-Phospho-D-glyceroyl phosphate + H2O → 3-Phospho-D-glycerate + H+ + phosphate  (cytosol)
   Genes: UGW_RS10840

9. Phosphoglycerate Kinase, EC 2.7.2.3
   3-Phospho-D-glycerate + ATP ⇌ 3-Phospho-D-glyceroyl phosphate + ADP  (cytosol)
   Genes: 1158524.3.742_30.peg

10. D-Glyceraldehyde-3-phosphate:NADP+ oxidoreductase(phosphorylating), EC 1.2.1.13, 1.2.1.59
   Glyceraldehyde 3-phosphate + NADP+ + phosphate ⇌ 3-Phospho-D-glyceroyl phosphate + H+ + NADPH  (cytosol)
   Genes: 1158524.3.1630_15.peg or 1158524.3.1891_12.peg

11. Phosphoglycerate Mutase, EC 5.4.2.1, 5.4.2.11, 5.4.2.12
   D-Glycerate 2-phosphate ⇌ 3-Phospho-D-glycerate  (cytosol)
   Genes: 1158524.3.2365_33.peg or 1158524.3.744_34.peg

12. Fructose-Bisphosphatase, EC 3.1.3.11
   D-Fructose 1,6-bisphosphate + H2O → D-Fructose 6-phosphate + phosphate  (cytosol)
   Genes: 1158524.3.2461_9.peg

13. Glucose-6-Phosphate Isomerase, EC 5.3.1.9
   D-Glucose 6-phosphate ⇌ D-Fructose 6-phosphate  (cytosol)
   Genes: 1158524.3.908_27.peg

14. Phosphoglucomutase, EC 5.4.2.2, 5.4.2.5, 5.4.2.8
   D-Glucose 1-phosphate ⇌ D-Glucose 6-phosphate  (cytosol)

15. Salicin 6 phosphate glucohydrolase, EC 3.2.1.86
   H2O + Salicin 6-phosphate → 2-(Hydroxymethyl)phenol + beta-D-glucose 6-phosphate  (cytosol)
   Genes: UGW_RS05290

16. Arbutin 6-phosphate glucohydrolase, EC 3.2.1.86
   Arbutin 6-phosphate + H2O → D-Glucose 6-phosphate + Hydroquinone  (cytosol)
   Genes: UGW_RS05290

17. Arbutin 6-phosphate glucohydrolase, EC 3.2.1.86
   Arbutin 6-phosphate + H2O → beta-D-glucose 6-phosphate + Hydroquinone  (cytosol)
   Genes: UGW_RS05290

18. alcohol dehydrogenase (ethanol), EC 1.1.1.1, 1.1.1.71
   Ethanol + NAD+ ⇌ Acetaldehyde + H+ + NADH  (cytosol)
   Genes: UGW_RS04710 or UGW_RS07005

19. Aldehyde Dehydrogenase (Acetaldehyde, NAD), EC 1.2.1.3, 1.2.1.5
   Acetaldehyde + H2O + NAD+ → Acetate + 2 H+ + NADH  (cytosol)
   Genes: UGW_RS13660 or UGW_RS14545

20. Acetyl Coenzyme A Synthetase, EC 6.2.1.1
   Acetate + ATP + CoA → Acetyl-CoA + AMP + Diphosphate  (cytosol)
   Genes: UGW_RS12420

21. pyruvate dehydrogenase (dihydrolipoamide) reversible, EC 2.3.1.12
   S-Acetyldihydrolipoamide + CoA ⇌ Acetyl-CoA + dihydrolipoamide  (cytosol)
   Genes: UGW_RS09305

22. pyruvate dehydrogenase (dihydrolipoamide dehydrogenase), EC 1.8.1.4
   dihydrolipoamide + NAD+ → H+ + lipoamide + NADH  (cytosol)
   Genes: UGW_RS11385 or UGW_RS09310 or UGW_RS06950

23. Thiamin diphosphate carboxylase
   Acetaldehyde + Thiamine diphosphate ⇌ Hydroxy ethyl Thiamin diphosphate  (cytosol)
   Genes: UGW_RS04905

24. aldehyde dehydrogenase D glyceraldehyde NAD
   D-Glyceraldehyde + H2O + NAD+ → D-glycerate + 2 H+ + NADH  (cytosol)
   Genes: UGW_RS13660 or UGW_RS14545

25. 6-phospho-beta-glucosidase, EC 3.2.1.86
   6-Phospho-beta-D-glucosyl-(1,4)-D-glucose + H2O → D-Glucose 6-phosphate + D-glucose  (cytosol)
   Genes: UGW_RS05290

26. aldose 1-epimerase (glucose), reversible, EC 5.1.3.3
   beta D-glucose ⇌ D-glucose  (cytosol)
   Genes: UGW_RS15600

27. Hexokinase (D-Glucose:ATP), EC 2.7.1.1, 2.7.1.2
   ATP + D-glucose → ADP + D-Glucose 6-phosphate + H+  (cytosol)
   Genes: UGW_RS11525

28. Enolase, EC 4.2.1.11
   D-Glycerate 2-phosphate ⇌ H2O + Phosphoenolpyruvate  (cytosol)
   Genes: 1158524.3.745_3.peg

29. Pyruvate Kinase, EC 2.7.1.40
   ADP + H+ + Phosphoenolpyruvate → ATP + Pyruvate  (cytosol)
   Genes: 1158524.3.1640_36.peg

30. L-Lactate Dehydrogenase, EC 1.1.1.27
   L-lactate + NAD+ ⇌ H+ + NADH + Pyruvate  (cytosol)
   Genes: UGW_RS16890 or UGW_RS05165

31. fructose-1-phosphate kinase, EC 2.7.1.56
   ATP + D-Fructose 1-phosphate → ADP + D-Fructose 1,6-bisphosphate + H+  (cytosol)
   Genes: UGW_RS14910 and UGW_RS07470

32. ATPD-glucose 6-phosphotransferase, EC 2.7.1.1
   ATP + beta D-glucose → ADP + beta-D-glucose 6-phosphate + H+  (cytosol)
   Genes: UGW_RS11525

33. Phosphofructokinase, EC 2.7.1.11
   ATP + D-Tagatose 6-phosphate → ADP + H+ + D-Tagatose 1,6-biphosphate  (cytosol)
   Genes: (UGW_RS07470 and UGW_RS14910) or UGW_RS12250

Genes: UGW_RS05290, UGW_RS12420, UGW_RS10840, UGW_RS04710, UGW_RS07005, UGW_RS13660, UGW_RS14545, 1158524.3.745_3.peg, 1158524.3.2077_5.peg, 1158524.3.2553_4.peg, 1158524.3.2461_9.peg, UGW_RS14910, UGW_RS07470, UGW_RS08660, UGW_RS15600, 1158524.3.1630_15.peg, 1158524.3.1891_12.peg, UGW_RS11525, UGW_RS16890, UGW_RS05165, UGW_RS09305, UGW_RS11385, UGW_RS09310, UGW_RS06950, 1158524.3.1641_22.peg, UGW_RS12250, 1158524.3.908_27.peg, 1158524.3.742_30.peg, 1158524.3.2365_33.peg, 1158524.3.744_34.peg, 1158524.3.1640_36.peg, UGW_RS04905, 1158524.3.743_45.peg

Subsystem: Glycolysis/gluconeogenesis